Inositol phosphate metabolism in Homo sapiens
Subsystem of human (SysBioChalmers/EnzymeConstrained_humanModels), a genome-scale metabolic model of Homo sapiens. It holds 91 reactions and 108 genes.

1. HMR_7654, EC 2.7.4.21
   5-pp-inspP5 + H2O -> myo-inositol-hexakisphosphate + Pi  (nucleus)
   Genes: (IP6K2) or (PPIP5K2) or (IP6K3) or (PPIP5K1) or (IP6K1)

2. HMR_8800, EC 2.7.1.151
   1D-myo-inositol-1,3,4,6-tetrakisphosphate + ATP -> 1D-myo-inositol-1,3,4,5,6-pentakisphosphate + ADP  (nucleus)
   Genes: IPMK

3. HMR_8836, EC 2.7.4.21
   1D-myo-inositol-bisdiphosphate-tetrakisphosphate + 2 H2O -> 1D-myo-inositol-1,3,4,5,6-pentakisphosphate + Pi + PPi  (nucleus)
   Genes: (IP6K2) or (PPIP5K2) or (IP6K3) or (PPIP5K1) or (IP6K1)

4. HMR_0663, EC 3.1.4.11
   H2O + PI pool -> 1,2-diacylglycerol-LD-PI pool + inositol-1-phosphate  (cytosol)
   Genes: (PLCB4) or (PLCH1) or (PLCD4) or (PLCL1) or (PLCG1) or (PLCB2) or (PLCE1) or (PLCZ1) or (PLCH2) or (PLCB3) or (PLCL2) or (PLCD3) or (PLCB1) or (PLCD1) or (PLCG2) or (PLCXD2)

5. HMR_4308, EC 5.5.1.4
   inositol-1-phosphate -> glucose-6-phosphate  (cytosol)
   Genes: ISYNA1

6. HMR_6572, EC 5.5.1.4
   glucose-6-phosphate -> 1D-myo-inositol-3-phosphate  (cytosol)
   Genes: ISYNA1

7. HMR_6571, EC 3.1.3.25
   1D-myo-inositol-3-phosphate + H2O -> inositol + Pi  (cytosol)
   Genes: (BPNT2 [IMPAD1]) or (IMPA1) or (IMPA2)

8. HMR_6539, EC 1.13.99.1
   inositol + O2 -> glucuronate + H2O  (cytosol)
   Genes: MIOX

9. HMR_6540, EC 3.1.3.25
   H2O + inositol-1-phosphate -> inositol + Pi  (cytosol)
   Genes: (BPNT2 [IMPAD1]) or (IMPA1) or (IMPA2)

10. HMR_6542, EC 2.7.1.137
   ATP + PI pool -> 1-phosphatidyl-1D-myo-inositol-3-phosphate + ADP  (cytosol)
   Genes: PIK3C3

11. HMR_6543, EC 3.1.3.64
   1-phosphatidyl-1D-myo-inositol-3-phosphate + H2O -> PI pool + Pi  (cytosol)
   Genes: (MTMR12) or (MTM1)

12. HMR_6546, EC 2.7.1.67
   ATP + PI pool -> 1-phosphatidyl-1D-myo-inositol-4-phosphate + ADP  (cytosol)
   Genes: (PI4K2B) or (PI4KB) or (PI4K2A) or (PI4KA) or (AL355315.1)

13. HMR_6547, EC 3.1.3.-
   1-phosphatidyl-1D-myo-inositol-4-phosphate + H2O -> PI pool + Pi  (cytosol)
   Genes: (MTMR7) or (PHPT1) or (MTMR1) or (MTMR2) or (MTMR8) or (TNS2) or (NT5DC3) or (FIG4) or (PLPPR5) or (NT5C) or (SGPP1) or (CTDSPL2) or (PTPRQ) or (MTMR6) or (DUSP11) or (PTPDC1) or (PLPP7) or (SGPP2) or (MTMR14) or (INPPL1) or (PMPCA) or (INPP5F) or (NT5M) or (PLPP6) or (SACM1L) or (MDP1)

14. HMR_6579, EC 2.7.1.68
   ATP + PI pool -> 1-phosphatidyl-1D-myo-inositol-5-phosphate + ADP  (cytosol)
   Genes: (PIP5K1B) or (PIP5K1A) or (PIP5KL1) or (PIP5K1C)

15. HMR_6554, EC 2.7.1.149
   1-phosphatidyl-1D-myo-inositol-5-phosphate + ATP -> ADP + phosphatidylinositol-4,5-bisphosphate  (cytosol)
   Genes: (ENSG00000141720) or (PIP4K2A) or (PIP4K2C)

16. HMR_6552, EC 3.1.3.36
   H2O + phosphatidylinositol-4,5-bisphosphate -> 1-phosphatidyl-1D-myo-inositol-4-phosphate + Pi  (cytosol)
   Genes: (SYNJ2) or (OCRL) or (INPP5E) or (SYNJ1) or (INPP5B)

17. HMR_6548, EC 2.7.1.154
   1-phosphatidyl-1D-myo-inositol-4-phosphate + ATP -> 1-phosphatidyl-1D-myo-inositol-3,4-bisphosphate + ADP  (cytosol)
   Genes: (PIK3C2A) or (PIK3C2B) or (PIK3C2G) or (PIK3R5)

18. 1-Phosphatidyl-1D-Myo-Inositol-3, 4-Bisphosphate 4-Phosphohydrolase (HMR_6549), EC 3.1.3.66
   1-phosphatidyl-1D-myo-inositol-3,4-bisphosphate + H2O -> 1-phosphatidyl-1D-myo-inositol-3-phosphate + Pi  (cytosol)
   Genes: (INPP4A) or (INPP4B)

19. HMR_6544, EC 2.7.1.150
   1-phosphatidyl-1D-myo-inositol-3-phosphate + ATP -> 1-phosphatidyl-myo-inositol-3,5-bisphosphate + ADP  (cytosol)
   Genes: PIKFYVE

20. HMR 6545 (HMR_6545), EC 3.1.3.-
   1-phosphatidyl-myo-inositol-3,5-bisphosphate + H2O -> 1-phosphatidyl-1D-myo-inositol-3-phosphate + Pi  (cytosol)
   Genes: (MTMR7) or (PHPT1) or (MTMR1) or (MTMR2) or (MTMR8) or (TNS2) or (NT5DC3) or (FIG4) or (PLPPR5) or (NT5C) or (SGPP1) or (CTDSPL2) or (PTPRQ) or (MTMR6) or (DUSP11) or (PTPDC1) or (PLPP7) or (SGPP2) or (MTMR14) or (INPPL1) or (PMPCA) or (INPP5F) or (NT5M) or (PLPP6) or (SACM1L) or (MDP1)

21. HMR_8813, EC 2.7.1.68
   1-phosphatidyl-1D-myo-inositol-3-phosphate + ATP -> 1-phosphatidyl-1D-myo-inositol-3,4-bisphosphate + ADP  (cytosol)
   Genes: (PIP5K1B) or (PIP5K1A) or (PIP5KL1) or (PIP5K1C)

22. Phosphatidylinositol-3, 4, 5-Trisphosphate 3-Phosphatase (HMR_6550), EC 3.1.3.67
   1-phosphatidyl-1D-myo-inositol-3,4-bisphosphate + H2O -> 1-phosphatidyl-1D-myo-inositol-4-phosphate + Pi  (cytosol)
   Genes: (TPTE2) or (PTEN)

23. HMR_6551, EC 2.7.1.68
   1-phosphatidyl-1D-myo-inositol-4-phosphate + ATP -> ADP + phosphatidylinositol-4,5-bisphosphate  (cytosol)
   Genes: (PIP5K1B) or (PIP5K1A) or (PIP5KL1) or (PIP5K1C)

24. HMR_6553, EC 3.1.3.78
   H2O + phosphatidylinositol-4,5-bisphosphate -> 1-phosphatidyl-1D-myo-inositol-5-phosphate + Pi  (cytosol)
   Genes: (PIP4P2 [TMEM55A]) or (PIP4P1 [TMEM55B])

25. Phosphatidylinositol-3, 4, 5-Trisphosphate 3-Phosphatase (HMR_6583), EC 3.1.3.67
   1-phosphatidyl-1D-myo-inositol-5-phosphate + H2O -> PI pool + Pi  (cytosol)
   Genes: (TPTE2) or (PTEN)

26. HMR_8832, EC 3.1.4.11
   H2O + PI pool -> 1,2-diacylglycerol-LD-TAG pool + inositol-1-phosphate  (cytosol)
   Genes: (PLCB4) or (PLCH1) or (PLCD4) or (PLCL1) or (PLCG1) or (PLCB2) or (PLCE1) or (PLCZ1) or (PLCH2) or (PLCB3) or (PLCL2) or (PLCD3) or (PLCB1) or (PLCD1) or (PLCG2) or (PLCXD2)

27. HMR_6587, EC 2.7.1.137
   1-phosphatidyl-1D-myo-inositol-5-phosphate + ATP -> 1-phosphatidyl-myo-inositol-3,5-bisphosphate + ADP  (cytosol)
   Genes: PIK3C3

28. HMR_8824, EC 2.7.1.137
   1-phosphatidyl-1D-myo-inositol-5-phosphate + ATP -> ADP + phosphatidylinositol-3,5-bisphosphate  (cytosol)
   Genes: PIK3C3

29. HMR_6591, EC 3.1.3.-
   H2O + phosphatidylinositol-3,5-bisphosphate -> 1-phosphatidyl-1D-myo-inositol-5-phosphate + Pi  (cytosol)
   Genes: (MTMR7) or (PHPT1) or (MTMR1) or (MTMR2) or (MTMR8) or (TNS2) or (NT5DC3) or (FIG4) or (PLPPR5) or (NT5C) or (SGPP1) or (CTDSPL2) or (PTPRQ) or (MTMR6) or (DUSP11) or (PTPDC1) or (PLPP7) or (SGPP2) or (MTMR14) or (INPPL1) or (PMPCA) or (INPP5F) or (NT5M) or (PLPP6) or (SACM1L) or (MDP1)

30. 1-Phosphatidylinositol-4-Phosphate 5-Kinase (HMR_6595), EC 2.7.1.68
   ATP + phosphatidylinositol-3,5-bisphosphate -> ADP + phosphatidylinositol-3,4,5-trisphosphate  (cytosol)
   Genes: (PIP5K1B) or (PIP5K1A) or (PIP5KL1) or (PIP5K1C)

31. HMR_6556, EC 3.1.3.67
   H2O + phosphatidylinositol-3,4,5-trisphosphate -> phosphatidylinositol-4,5-bisphosphate + Pi  (cytosol)
   Genes: (TPTE2) or (PTEN)

32. HMR_6555, EC 2.7.1.153
   ATP + phosphatidylinositol-4,5-bisphosphate -> ADP + phosphatidylinositol-3,4,5-trisphosphate  (cytosol)
   Genes: (PIK3CB) or (PIK3R2) or (PIK3CG) or (PIK3R3) or (PIK3CA) or (HCST) or (PIK3R5) or (PIK3R1) or (PIK3CD) or (ENSG00000174083)

33. HMR_6557, EC 3.1.3.-
   H2O + phosphatidylinositol-3,4,5-trisphosphate -> 1-phosphatidyl-1D-myo-inositol-3,4-bisphosphate + Pi  (cytosol)
   Genes: (MTMR7) or (PHPT1) or (MTMR1) or (MTMR2) or (MTMR8) or (TNS2) or (NT5DC3) or (FIG4) or (PLPPR5) or (NT5C) or (SGPP1) or (CTDSPL2) or (PTPRQ) or (MTMR6) or (DUSP11) or (PTPDC1) or (PLPP7) or (SGPP2) or (MTMR14) or (INPPL1) or (PMPCA) or (INPP5F) or (NT5M) or (PLPP6) or (SACM1L) or (MDP1)

34. HMR_6592, EC 2.7.1.68
   1-phosphatidyl-1D-myo-inositol-3,4-bisphosphate + ATP -> ADP + phosphatidylinositol-3,4,5-trisphosphate  (cytosol)
   Genes: (PIP5K1B) or (PIP5K1A) or (PIP5KL1) or (PIP5K1C)

35. Phosphatidylinositol-3, 4, 5-Trisphosphate 3-Phosphatase (HMR_6558), EC 3.1.3.67
   H2O + phosphatidylinositol-3,4,5-trisphosphate -> phosphatidylinositol-3,5-bisphosphate + Pi  (cytosol)
   Genes: (TPTE2) or (PTEN)

36. HMR_6559, EC 3.1.4.11
   H2O + phosphatidylinositol-4,5-bisphosphate -> 1,2-diacylglycerol-LD-TAG pool + D-myo-inositol-1,4,5-trisphosphate  (cytosol)
   Genes: (PLCB4) or (PLCH1) or (PLCD4) or (PLCL1) or (PLCG1) or (PLCB2) or (PLCE1) or (PLCZ1) or (PLCH2) or (PLCB3) or (PLCL2) or (PLCD3) or (PLCB1) or (PLCD1) or (PLCG2) or (PLCXD2)

37. HMR_6560, EC 3.1.3.56
   D-myo-inositol-1,4,5-trisphosphate + H2O -> 1D-myo-inositol-1,4-bisphosphate + Pi  (cytosol)
   Genes: (INPP5A) or (INPP5K) or (INPP5J)

38. HMR_6561, EC 3.1.3.57
   1D-myo-inositol-1,4-bisphosphate + H2O -> 1D-myo-inositol-4-phosphate + Pi  (cytosol)
   Genes: INPP1

39. HMR_6562, EC 3.1.3.25
   1D-myo-inositol-4-phosphate + H2O -> inositol + Pi  (cytosol)
   Genes: (BPNT2 [IMPAD1]) or (IMPA1) or (IMPA2)

40. HMR_8806
   1D-myo-inositol-1,4-bisphosphate + H2O -> inositol-1-phosphate + Pi  (cytosol)

41. HMR_6563, EC 2.7.1.127
   ATP + D-myo-inositol-1,4,5-trisphosphate -> 1D-myo-inositol-1,3,4,5-tetrakisphosphate + ADP  (cytosol)
   Genes: (ITPKC) or (ITPKA) or (ITPKB)

42. HMR_6564, EC 3.1.3.62
   1D-myo-inositol-1,3,4,5-tetrakisphosphate + H2O -> D-myo-inositol-1,4,5-trisphosphate + Pi  (cytosol)
   Genes: MINPP1

43. HMR_6573, EC 2.7.1.151
   ATP + D-myo-inositol-1,4,5-trisphosphate -> 1D-myo-inositol-1,4,5,6-tetrakisphosphate + ADP  (cytosol)
   Genes: IPMK

44. HMR_6574, EC 2.7.1.151
   1D-myo-inositol-1,4,5,6-tetrakisphosphate + ATP -> 1D-myo-inositol-1,3,4,5,6-pentakisphosphate + ADP  (cytosol)
   Genes: IPMK

45. HMR_6575, EC 2.7.1.134
   1D-myo-inositol-1,3,4,5,6-pentakisphosphate + ADP <-> 1D-myo-inositol-3,4,5,6-tetrakisphosphate + ATP  (cytosol)
   Genes: ITPK1

46. HMR_6576, EC 2.7.1.158
   1D-myo-inositol-1,3,4,5,6-pentakisphosphate + ATP -> ADP + myo-inositol-hexakisphosphate  (cytosol)
   Genes: IPPK

47. HMR_7652, EC 2.7.4.21
   ATP + myo-inositol-hexakisphosphate -> 5-pp-inspP5 + ADP  (cytosol)
   Genes: (IP6K2) or (PPIP5K2) or (IP6K3) or (PPIP5K1) or (IP6K1)

48. HMR_7655, EC 3.6.1.52
   5-pp-inspP5 + H2O -> myo-inositol-hexakisphosphate + Pi  (cytosol)
   Genes: (ENSG00000112664) or (NUDT10) or (NUDT4) or (NUDT11)

49. HMR_7656, EC 2.7.4.24
   5-pp-inspP5 + ATP -> 1D-myo-inositol-bisdiphosphate-tetrakisphosphate + ADP  (cytosol)
   Genes: (PPIP5K2) or (PPIP5K1)

50. HMR_8835, EC 2.7.4.21
   1D-myo-inositol-bisdiphosphate-tetrakisphosphate + 2 H2O -> 1D-myo-inositol-1,3,4,5,6-pentakisphosphate + Pi + PPi  (cytosol)
   Genes: (IP6K2) or (PPIP5K2) or (IP6K3) or (PPIP5K1) or (IP6K1)

51. HMR_6565, EC 3.1.3.56, 3.1.3.86
   1D-myo-inositol-1,3,4,5-tetrakisphosphate + H2O -> 1D-myo-inositol-1,3,4-trisphosphate + Pi  (cytosol)
   Genes: (INPP5A) or (INPP5K) or (INPP5D) or (INPP5J)

52. HMR_6566, EC 2.7.1.159
   1D-myo-inositol-1,3,4-trisphosphate + ATP -> 1D-myo-inositol-1,3,4,5-tetrakisphosphate + ADP  (cytosol)
   Genes: ITPK1

53. HMR_6567, EC 2.7.1.159
   1D-myo-inositol-1,3,4-trisphosphate + ATP -> 1D-myo-inositol-1,3,4,6-tetrakisphosphate + ADP  (cytosol)
   Genes: ITPK1

54. HMR_6568, EC 2.7.1.140
   1D-myo-inositol-1,3,4,6-tetrakisphosphate + ATP -> 1D-myo-inositol-1,3,4,5,6-pentakisphosphate + ADP  (cytosol)
   Genes: IPMK

55. HMR_6569, EC 3.1.3.57
   1D-myo-inositol-1,3,4-trisphosphate + H2O -> 1D-myo-inositol-3,4-bisphosphate + Pi  (cytosol)
   Genes: INPP1

56. HMR_6570, EC 3.1.3.66
   1D-myo-inositol-3,4-bisphosphate + H2O -> 1D-myo-inositol-3-phosphate + Pi  (cytosol)
   Genes: (INPP4A) or (INPP4B)

57. HMR_8801
   1D-myo-inositol-1,3,4-trisphosphate + H2O -> inositol-1,3-bisphosphate + Pi  (cytosol)

58. HMR_8802
   H2O + inositol-1,3-bisphosphate -> inositol-1-phosphate + Pi  (cytosol)

59. HMR_8822, EC 3.1.4.11
   1-phosphatidyl-1D-myo-inositol-4-phosphate + H2O -> 1,2-diacylglycerol-LD-TAG pool + 1D-myo-inositol-1,4-bisphosphate  (cytosol)
   Genes: (PLCB4) or (PLCH1) or (PLCD4) or (PLCL1) or (PLCG1) or (PLCB2) or (PLCE1) or (PLCZ1) or (PLCH2) or (PLCB3) or (PLCL2) or (PLCD3) or (PLCB1) or (PLCD1) or (PLCG2) or (PLCXD2)

60. HMR_8815, EC 2.7.1.68
   1-phosphatidyl-1D-myo-inositol-3-phosphate + ATP -> ADP + phosphatidylinositol-3,5-bisphosphate  (cytosol)
   Genes: (PIP5K1B) or (PIP5K1A) or (PIP5KL1) or (PIP5K1C)

61. 1-Phosphatidylinositol-4-Phosphate 5-Kinase (HMR_6580), EC 2.7.1.68
   ATP + PI pool -> 1-phosphatidyl-1D-myo-inositol-5-phosphate + ADP  (Golgi apparatus)
   Genes: (PIP5K1B) or (PIP5K1A) or (PIP5KL1) or (PIP5K1C)

62. Phosphatidylinositol-3, 4, 5-Trisphosphate 3-Phosphatase (HMR_6584), EC 3.1.3.67
   1-phosphatidyl-1D-myo-inositol-5-phosphate + H2O -> PI pool + Pi  (Golgi apparatus)
   Genes: (TPTE2) or (PTEN)

63. HMR_6588, EC 2.7.1.137
   1-phosphatidyl-1D-myo-inositol-5-phosphate + ATP -> 1-phosphatidyl-myo-inositol-3,5-bisphosphate + ADP  (Golgi apparatus)
   Genes: PIK3C3

64. HMR_6581, EC 2.7.1.68
   ATP + PI pool -> 1-phosphatidyl-1D-myo-inositol-5-phosphate + ADP  (endoplasmic reticulum)
   Genes: (PIP5K1B) or (PIP5K1A) or (PIP5KL1) or (PIP5K1C)

65. HMR_6585, EC 3.1.3.67
   1-phosphatidyl-1D-myo-inositol-5-phosphate + H2O -> PI pool + Pi  (endoplasmic reticulum)
   Genes: (TPTE2) or (PTEN)

66. HMR_8827, EC 2.7.1.154
   ATP + PI pool -> 1-phosphatidyl-1D-myo-inositol-3-phosphate + ADP  (endoplasmic reticulum)
   Genes: (PIK3C2A) or (PIK3C2B) or (PIK3C2G)

67. HMR_6589, EC 2.7.1.137
   1-phosphatidyl-1D-myo-inositol-5-phosphate + ATP -> 1-phosphatidyl-myo-inositol-3,5-bisphosphate + ADP  (endoplasmic reticulum)
   Genes: PIK3C3

68. HMR_8825, EC 2.7.1.154
   1-phosphatidyl-1D-myo-inositol-5-phosphate + ATP -> ADP + phosphatidylinositol-3,5-bisphosphate  (endoplasmic reticulum)
   Genes: (PIK3C2A) or (PIK3C2B) or (PIK3C2G)

69. HMR_8799, EC 2.7.1.151
   1D-myo-inositol-1,3,4,5-tetrakisphosphate + ATP -> 1D-myo-inositol-1,3,4,5,6-pentakisphosphate + ADP  (nucleus)
   Genes: IPMK

70. HMR_8803, EC 2.7.1.151
   1D-myo-inositol-1,4,5,6-tetrakisphosphate + ATP -> 1D-myo-inositol-1,3,4,5,6-pentakisphosphate + ADP  (nucleus)
   Genes: IPMK

71. HMR_8804, EC 2.7.1.151
   ATP + D-myo-inositol-1,4,5-trisphosphate -> 1D-myo-inositol-1,4,5,6-tetrakisphosphate + ADP  (nucleus)
   Genes: IPMK

72. HMR_8805, EC 2.7.1.151
   ATP + D-myo-inositol-1,4,5-trisphosphate -> 1D-myo-inositol-1,3,4,5-tetrakisphosphate + ADP  (nucleus)
   Genes: IPMK

73. HMR_8807, EC 3.1.3.67
   H2O + phosphatidylinositol-3,4,5-trisphosphate -> phosphatidylinositol-4,5-bisphosphate + Pi  (nucleus)
   Genes: PTEN

74. HMR_8816
   ATP + phosphatidylinositol-4,5-bisphosphate -> ADP + phosphatidylinositol-3,4,5-trisphosphate  (nucleus)

75. HMR_8808
   H2O + phosphatidylinositol-3,4,5-trisphosphate -> 1-phosphatidyl-1D-myo-inositol-3,4-bisphosphate + Pi  (nucleus)

76. HMR_8809
   1-phosphatidyl-1D-myo-inositol-3,4-bisphosphate + H2O -> 1-phosphatidyl-1D-myo-inositol-4-phosphate + Pi  (nucleus)

77. HMR_8819
   1-phosphatidyl-1D-myo-inositol-4-phosphate + ATP -> 1-phosphatidyl-1D-myo-inositol-3,4-bisphosphate + ADP  (nucleus)

78. HMR_8810
   1-phosphatidyl-1D-myo-inositol-3,4-bisphosphate + H2O -> 1-phosphatidyl-1D-myo-inositol-3-phosphate + Pi  (nucleus)

79. HMR_8812
   1-phosphatidyl-1D-myo-inositol-3-phosphate + H2O -> PI pool + Pi  (nucleus)

80. HMR_8829
   ATP + PI pool -> 1-phosphatidyl-1D-myo-inositol-3-phosphate + ADP  (nucleus)

81. HMR_8814
   1-phosphatidyl-1D-myo-inositol-3-phosphate + ATP -> 1-phosphatidyl-1D-myo-inositol-3,4-bisphosphate + ADP  (nucleus)

82. HMR_8811
   1-phosphatidyl-1D-myo-inositol-3,4-bisphosphate + ATP -> ADP + phosphatidylinositol-3,4,5-trisphosphate  (nucleus)

83. HMR_8830
   ATP + PI pool -> 1-phosphatidyl-1D-myo-inositol-4-phosphate + ADP  (nucleus)

84. HMR_8820
   1-phosphatidyl-1D-myo-inositol-4-phosphate + H2O -> PI pool + Pi  (nucleus)

85. HMR_8831
   ATP + PI pool -> 1-phosphatidyl-1D-myo-inositol-5-phosphate + ADP  (nucleus)

86. HMR_8826
   1-phosphatidyl-1D-myo-inositol-5-phosphate + ATP -> ADP + phosphatidylinositol-4,5-bisphosphate  (nucleus)

87. HMR_8817
   H2O + phosphatidylinositol-4,5-bisphosphate -> 1-phosphatidyl-1D-myo-inositol-4-phosphate + Pi  (nucleus)

88. HMR_8821
   1-phosphatidyl-1D-myo-inositol-4-phosphate + ATP -> ADP + phosphatidylinositol-4,5-bisphosphate  (nucleus)

89. HMR_8818, EC 3.1.4.11
   H2O + phosphatidylinositol-4,5-bisphosphate -> 1,2-diacylglycerol-LD-TAG pool + D-myo-inositol-1,4,5-trisphosphate  (nucleus)
   Genes: PLCB1

90. HMR_8823, EC 3.1.4.11
   1-phosphatidyl-1D-myo-inositol-4-phosphate + H2O -> 1,2-diacylglycerol-LD-TAG pool + 1D-myo-inositol-1,4-bisphosphate  (nucleus)
   Genes: PLCB1

91. HMR_8833, EC 3.1.4.11
   H2O + PI pool -> 1,2-diacylglycerol-LD-TAG pool + inositol-1-phosphate  (nucleus)
   Genes: PLCB1